One subsystem of AGORA2 Enterococcus faecium E1623, a genome-scale metabolic model of Enterococcus faecium E1623, version 2.01: 5 reactions and 5 genes.

reaction | equation | compartment | EC | gene rule | PMID
glutamate racemase | D-Glutamate <=> L-glutamate | cytosol | 5.1.1.3 | 1138906.3.1366.peg | -
L-Alanine Transaminase | 2-Oxoglutarate + L-alanine <=> L-glutamate + Pyruvate | cytosol | 2.6.1.2 | 1138906.3.1489.peg | -
Glutamine Synthetase | ATP + L-glutamate + Ammonium => ADP + L-glutamine + proton + hydrogenphosphate | cytosol | 6.3.1.2 | 1138906.3.2205_18.peg | -
glutaminase | L-glutamine + Water => L-glutamate + Ammonium | cytosol | 1.4.1.13, 1.4.7.1, 3.5.1.2, 3.5.1.38, 4.3.3.6, 6.3.4.2, 6.3.5.2, 6.3.5.4, 6.3.5.5 | 1138906.3.762.peg | -
glutamate dehydrogenase (NADP) | L-glutamate + Water + Nicotinamide adenine dinucleotide phosphate <=> 2-Oxoglutarate + proton + Nicotinamide adenine dinucleotide phosphate - reduced + Ammonium | cytosol | 1.4.1.4 | 1138906.3.443_8.peg | -

Subsystem: Glutamate metabolism